Organism: Rattus norvegicus
Category: Metabolite Pathway / Metabolic

## Summary
A triglyceride (TG, triacylglycerol, TAG, or triacylglyceride) is an ester derived from glycerol and three fatty acids. Triglycerides are the main constituents of body fat in humans and other animals, as well as vegetable fat. They are also present in the blood to enable the bidirectional transference of adipose fat and blood glucose from the liver, and are a major component of human skin oils (Wikipedia). De novo biosynthesis of triglycerides is also known as the phosphatidic acid pathway, and it is mainly associated with the liver and adipose tissue. All membrane-localized enzymes are coloured dark green in the image. First, dihydroxyacetone phosphate (or glycerone phosphate) from glycolysis is used by the cytosolic enzyme glycerol-3-phosphate dehydrogenase [NAD(+)] to synthesize sn-glycerol 3-phosphate. Second, the mitochondrial outer membrane enzyme glycerol-3-phosphate acyltransferase esterifies an acyl-group to the sn-1 position of sn-glycerol 3-phosphate to form 1-acyl-sn-glycerol 3-phosphate (lysophosphatidic acid or LPA). The next three steps are localized to the endoplasmic reticulum membrane. The enzyme 1-acyl-sn-glycerol-3-phosphate acyltransferase converts LPA into phosphatidic acid (1,2-diacyl-sn-glycerol 3-phosphate) by esterifying an acyl-group to the sn-2 position of the glycerol backbone. Next, magnesium-dependent phosphatidate phosphatase catalyzes the conversion of phosphatidic acid into diacylglycerol. Last, the enzyme diacylglycerol O-acyltransferase synthesizes triacylglycerol from diacylglycerol and a fatty acyl-CoA.

## Steps
1. NADH + Dihydroxyacetone phosphate + Hydrogen Ion => NAD + Glycerol 3-phosphate; catalyst: Glycerol-3-phosphate dehydrogenase [NAD(+)], cytoplasmic (Gpd1l)
2. Eicosanoyl-CoA + Glycerol 3-phosphate => Coenzyme A + LPA(20:0/0:0); catalyst: Glycerol-3-phosphate acyltransferase 2, mitochondrial (Gpat2)
3. Transport: LPA(20:0/0:0) [Mitochondrial Outer Membrane] => LPA(20:0/0:0) [Endoplasmic Reticulum Membrane]
4. LPA(20:0/0:0) + Lauroyl-CoA => Coenzyme A + PA(20:0/12:0); catalyst: 1-acylglycerol-3-phosphate O-acyltransferase 1
5. Water + PA(20:0/12:0) => DG(20:0/12:0/0:0) + Phosphate; catalyst: Lipin 2
6. Stearoyl-CoA + DG(20:0/12:0/0:0) => Coenzyme A + TG(20:0/12:0/18:0); catalyst: Diacylglycerol O-acyltransferase (Dgat1)

## Linked pathways
Glycolysis via Dihydroxyacetone phosphate

## Proteins
Glycerol-3-phosphate dehydrogenase [NAD(+)] (Gpd1l, D3ZAP9); Glycerol-3-phosphate acyltransferase 2, mitochondrial (Gpat2, D3ZI76); 1-acylglycerol-3-phosphate O-acyltransferase 1; Lipin 2; Diacylglycerol O-acyltransferase 1 (Dgat1, Q9ERM3)

## Metabolites
Coenzyme A; DG(20:0/12:0/0:0); Dihydroxyacetone phosphate; Eicosanoyl-CoA; Glycerol 3-phosphate; Hydrogen Ion; LPA(20:0/0:0); Lauroyl-CoA; NAD; NADH; PA(20:0/12:0); Phosphate; Stearoyl-CoA; TG(20:0/12:0/18:0); Water

## References
PMID 15057822, PMID 22673903

Pathway: De Novo Triacylglycerol Biosynthesis TG(20:0/12:0/18:0) (SMP0104600, PW105641)